Nucleotides and nucleic acids in an organism or community that the file does not name
Subsystem of SRR9274592.asm1 (Gibbons-Lab/2021_microbiome_course_data), a genome-scale metabolic model of an organism or community that the file does not name. It holds 7 reactions and 3 genes.
The model file names no subsystems; reactions are grouped by the subsystem or pathway that their identifiers have in BiGG, VMH, KEGG or MetaCyc, so a group may be only a fragment of its pathway.

- 3 AMP + H2O <-> Adenosine + Phosphate in the cytosol. 3  nucleotidase  3  AMP (EC 3.1.3.6), encoded by k141_143_27.
- 3 UMP + H2O <-> Phosphate + Uridine in the cytosol. 3  nucleotidase  3  UMP (EC 3.1.3.6), encoded by k141_143_27.
- 3 CMP + H2O <-> Cytidine + Phosphate in the cytosol. 3  nucleotidase  3  cMP (EC 3.1.3.6), encoded by k141_143_27.
- Guanosine 3 phosphate + H2O <-> Guanosine + Phosphate in the cytosol. 3  nucleotidase  guanosine 3  phosphate (EC 3.1.3.6), encoded by k141_143_27.
- ATP + Deoxycytidine -> ADP + DCMP + H+ in the cytosol. Deoxycytidine kinase (EC 2.7.1.145, 2.7.1.213, 2.7.1.74), encoded by k141_39_162.
- ATP + N2-Formyl-N1-(5-phospho-D-ribosyl)glycinamide + L-Glutamine + H2O -> ADP + 2-(Formamido)-N1-(5-phospho-D-ribosyl)acetamidine + L-Glutamate + 2 H+ + Phosphate in the cytosol. Phosphoribosylformylglycinamidine synthase (EC 6.3.5.3), encoded by k141_67_13.
- 2 H2O + O2 + Urate -> Allantoin + CO2 + Hydrogen peroxide in the cytosol. Uricase (EC 1.7.3.3), no gene assigned.

Genes: k141_143_27, k141_39_162, k141_67_13